AGORA2 Streptococcus mutans A19: Alanine and aspartate metabolism
Organism: Streptococcus mutans A19
8 reactions and 13 genes.

- L-alanine <=> D-alanine in the cytosol. Alanine Racemase (EC 5.1.1.1), encoded by SMU58_RS07015 or WP_002264942.1.
- 2 D-alanine + ATP => ADP + D-Alanyl-D-alanine + H+ + phosphate in the cytosol. D-alanine--D-alanine ligase (EC 6.3.2.4), no gene assigned.
- N-acetyl-L-aspartate(2-) + H2O => Acetate + L-aspartate in the cytosol. N-Acetyl-L-Aspartate Amidohydrolase (EC 3.5.1.15), encoded by SMU58_RS07060.
- L-aspartate + ATP + L-citrulline => AMP + N(omega)-(L-Arginino)succinate + H+ + Diphosphate in the cytosol. Argininosuccinate Synthase (EC 6.3.4.5), encoded by SMU58_RS06425 or WP_002271220.1.
- N(omega)-(L-Arginino)succinate <=> L-arginine + Fumarate in the cytosol. Argininosuccinate Lyase (EC 4.3.2.1), encoded by SMU58_RS06430 or argH [WP_002265787.1].
- L-aspartate + ATP + L-glutamine + H2O => AMP + L-asparagine + L-glutamate + H+ + Diphosphate in the cytosol. Asparagine Synthase (Glutamine-Hydrolysing) (EC 6.3.5.4), no gene assigned.
- L-asparagine + H2O => L-aspartate + Ammonium in the cytosol. L-Asparagine Amidohydrolase / Cyanoamino Acid Metabolism / Nitrogen Metabolism Ec:3.5.1.1 Ec:3.5.1.38, encoded by SMU58_RS07030 or WP_002263467.1.
- 2-Oxoglutarate + L-aspartate <=> L-glutamate + Oxaloacetate in the cytosol. Aspartate Transaminase (EC 2.6.1.1), encoded by SMU58_RS04895 or WP_002282861.1 or SMU58_RS01585 or SMU58_RS07160.